Cardiolipin Biosynthesis CL(18:1(11Z)/18:1(9Z)/22:6(4Z,7Z,10Z,13Z,16Z,19Z)/22:5(7Z,10Z,13Z,16Z,19Z)) (SMP0078868, PW079884)

Organism: Bos taurus
Category: Metabolic

Description
Cardiolipin (CL) is an important component of the inner mitochondrial membrane where it constitutes about 20% of the total lipid composition. It is essential for the optimal function of numerous enzymes that are involved in mitochondrial energy metabolism. (Wikipedia) Cardiolipin biosynthesis occurs mainly in the mitochondria, but there also exists an alternative synthesis route for CDP-diacylglycerol that takes place in the endoplasmic reticulum. This second route may supplement this pathway. All membrane-localized enzymes are coloured dark green in the image. First, dihydroxyacetone phosphate (or glycerone phosphate) from glycolysis is used by the cytosolic enzyme glycerol-3-phosphate dehydrogenase [NAD(+)] to synthesize sn-glycerol 3-phosphate. Second, the mitochondrial outer membrane enzyme glycerol-3-phosphate acyltransferase esterifies an acyl-group to the sn-1 position of sn-glycerol 3-phosphate to form 1-acyl-sn-glycerol 3-phosphate (lysophosphatidic acid or LPA). Third, the enzyme 1-acyl-sn-glycerol-3-phosphate acyltransferase converts LPA into phosphatidic acid (PA or 1,2-diacyl-sn-glycerol 3-phosphate) by esterifying an acyl-group to the sn-2 position of the glycerol backbone. PA is then transferred to the inner mitochondrial membrane to continue cardiolipin synthesis. Fourth, magnesium-dependent phosphatidate cytidylyltransferase catalyzes the conversion of PA into CDP-diacylglycerol. Fifth, CDP-diacylglycerol--glycerol-3-phosphate 3-phosphatidyltransferase synthesizes phosphatidylglycerophosphate (PGP). Sixth, phosphatidylglycerophosphatase and protein-tyrosine phosphatase dephosphorylates PGP to form phosphatidylglycerol (PG). Last, cardiolipin synthase catalyzes the synthesis of cardiolipin by transferring a phosphatidyl group from a second CDP-diacylglycerol to PG. It requires a divalent metal cation cofactor.

Reactions
1. NADH + Dihydroxyacetone phosphate + Hydrogen Ion => NAD + Glycerol 3-phosphate; enzyme: Glycerol-3-phosphate dehydrogenase [NAD(+)], cytoplasmic (GPD1)
2. Glycerol 3-phosphate + cis-Vaccenoyl-CoA => Coenzyme A + LPA(18:1(11Z)/0:0); enzyme: Dihydroxyacetone phosphate acyltransferase (GNPAT)
3. Oleoyl-CoA + LPA(18:1(11Z)/0:0) => Coenzyme A + PA(18:1(11Z)/18:1(9Z)); enzyme: 1-acyl-sn-glycerol-3-phosphate acyltransferase delta (AGPAT4)
4. Transport: PA(18:1(11Z)/18:1(9Z)) [Mitochondrial Outer Membrane] => PA(18:1(11Z)/18:1(9Z)) [Mitochondrial Inner Membrane]
5. Cytidine triphosphate + PA(18:1(11Z)/18:1(9Z)) => CDP-DG(18:1(11Z)/18:1(9Z)) + Pyrophosphate; enzyme: Phosphatidate cytidylyltransferase 2 (CDS2); EC 2.7.7.41
6. CDP-DG(18:1(11Z)/18:1(9Z)) + Glycerol 3-phosphate => Cytidine monophosphate + PGP(18:1(11Z)/18:1(9Z)); enzyme: CDP-diacylglycerol--glycerol-3-phosphate 3-phosphatidyltransferase, mitochondrial (PGS1); EC 2.7.8.5
7. PGP(18:1(11Z)/18:1(9Z)) + Water => PG(18:1(11Z)/18:1(9Z)) + Phosphate; enzyme: Protein tyrosine phosphatase, mitochondrial 1 (PTPMT1)
8. PG(18:1(11Z)/18:1(9Z)) + CDP-DG(22:6(4Z,7Z,10Z,13Z,16Z,19Z)/22:5(7Z,10Z,13Z,16Z,19Z)) => Cytidine monophosphate + CL(18:1(11Z)/18:1(9Z)/22:6(4Z,7Z,10Z,13Z,16Z,19Z)/22:5(7Z,10Z,13Z,16Z,19Z)); enzyme: CRLS1 protein (CRLS1)

Linked pathways
Glycolysis via Dihydroxyacetone phosphate

Proteins
Glycerol-3-phosphate dehydrogenase [NAD(+)], cytoplasmic (GPD1, Q5EA88); Phosphatidate cytidylyltransferase 2 (CDS2, A0JNC1); Dihydroxyacetone phosphate acyltransferase (GNPAT, A4IF87); CDP-diacylglycerol--glycerol-3-phosphate 3-phosphatidyltransferase, mitochondrial (PGS1, Q2KJ28); CRLS1 protein (CRLS1, A5PJS7); Protein tyrosine phosphatase, mitochondrial 1 (PTPMT1, Q2NKZ7); 1-acyl-sn-glycerol-3-phosphate acyltransferase delta (AGPAT4, Q5E9R2)

Metabolites
CDP-DG(18:1(11Z)/18:1(9Z)); CDP-DG(22:6(4Z,7Z,10Z,13Z,16Z,19Z)/22:5(7Z,10Z,13Z,16Z,19Z)); CL(18:1(11Z)/18:1(9Z)/22:6(4Z,7Z,10Z,13Z,16Z,19Z)/22:5(7Z,10Z,13Z,16Z,19Z)); Coenzyme A; Cytidine monophosphate; Cytidine triphosphate; Dihydroxyacetone phosphate; Glycerol 3-phosphate; Hydrogen Ion; LPA(18:1(11Z)/0:0); NAD; NADH; Oleoyl-CoA; PA(18:1(11Z)/18:1(9Z)); PG(18:1(11Z)/18:1(9Z)); PGP(18:1(11Z)/18:1(9Z)); Phosphate; Pyrophosphate; Water; cis-Vaccenoyl-CoA